Valine, leucine and isoleucine degradation in Deinococcus radiodurans R1 = ATCC 13939 = DSM 20539
Subsystem of KBase model GCF_000008565.1, a genome-scale metabolic model of Deinococcus radiodurans R1 = ATCC 13939 = DSM 20539. It holds 20 reactions and 19 genes.
The model file names no subsystems; reactions are grouped by the subsystem or pathway that their identifiers have in BiGG, VMH, KEGG or MetaCyc, so a group may be only a fragment of its pathway.

- NAD + 2-methyl-3-hydroxy-butyryl-CoA <=> NADH + H+ + 2-Methylacetoacetyl-CoA in the cytosol. (2S,3S)-3-hydroxy-2-methylbutanoyl-CoA:NAD+ oxidoreductase (EC 1.1.1.178, 1.1.1.35), encoded by DR_A0143 and DR_1487 and DR_2477. KEGG R04203.
- Acetyl-CoA + Propionyl-CoA <=> CoA + 2-Methylacetoacetyl-CoA in the cytosol. acetyl-CoA:propanoyl-CoA 2-C-acetyltransferase (EC 2.3.1.16, 2.3.1.9), encoded by DR_1960 and DR_1428 and DR_2480. KEGG R00927.
- Dihydrolipoamide + Isobutyryl-CoA <=> CoA + S-(2-Methylpropionyl)-dihydrolipoamide in the cytosol. 2-methylpropanoyl-CoA:enzyme N6-(dihydrolipoyl)lysine S-(2-methylpropanoyl)transferase (EC 2.3.1.168), encoded by DR_0032. KEGG R02662.
- Lipoamide + 2-Methyl-1-hydroxypropyl-TPP <=> TPP + S-(2-Methylpropionyl)-dihydrolipoamide in the cytosol. rxn07431 (EC 1.2.4.4), encoded by DR_0029 and DR_0030. KEGG R07600.
- TPP + H+ + 3MOP => CO2 + 2-Methyl-1-hydroxybutyl-TPP in the cytosol. rxn07434 (EC 1.2.4.4), encoded by DR_0029 and DR_0030. KEGG R07603.
- Lipoamide + 2-Methyl-1-hydroxybutyl-TPP <=> TPP + S-(2-Methylbutanoyl)-dihydrolipoamide-E in the cytosol. rxn07435 (EC 1.2.4.4), encoded by DR_0029 and DR_0030. KEGG R07604.
- Lipoamide + 3-Methyl-1-hydroxybutyl-TPP <=> TPP + S-(3-Methylbutanoyl)-dihydrolipoamide-E in the cytosol. rxn07433 (EC 1.2.4.4), encoded by DR_0029 and DR_0030. KEGG R07602.
- TPP + H+ + 3-Methyl-2-oxobutanoate => CO2 + 2-Methyl-1-hydroxypropyl-TPP in the cytosol. rxn07430 (EC 1.2.4.4), encoded by DR_0029 and DR_0030. KEGG R07599.
- TPP + H+ + 4MOP => CO2 + 3-Methyl-1-hydroxybutyl-TPP in the cytosol. rxn07432 (EC 1.2.4.4), encoded by DR_0029 and DR_0030. KEGG R07601.
- Dihydrolipoamide + Isovaleryl-CoA <=> CoA + S-(3-Methylbutanoyl)-dihydrolipoamide-E in the cytosol. 3-methylbutanoyl-CoA:enzyme N6-(dihydrolipoyl)lysine S-(3-methylbutanoyl)transferase (EC 2.3.1.168), encoded by DR_0032. KEGG R04097.
- Dihydrolipoamide + 2-Methylbutyryl-CoA <=> CoA + S-(2-Methylbutanoyl)-dihydrolipoamide-E in the cytosol. (S)-2-methylbutanoyl-CoA:enzyme N6-(dihydrolipoyl)lysine S-(2-methylbutanoyl)transferase (EC 2.3.1.168), encoded by DR_0032. KEGG R03174.
- 2-Oxoglutarate + L-Isoleucine <=> L-Glutamate + 3MOP in the cytosol. L-Isoleucine:2-oxoglutarate aminotransferase (EC 2.6.1.42), encoded by DR_1626. KEGG R02199.
- 2-Oxoglutarate + L-Valine <=> L-Glutamate + 3-Methyl-2-oxobutanoate in the cytosol. L-Valine:2-oxoglutarate aminotransferase (EC 2.6.1.42, 2.6.1.6), encoded by DR_1626. KEGG R01214.
- 2-Oxoglutarate + L-Leucine <=> L-Glutamate + 4MOP in the cytosol. L-Leucine:2-oxoglutarate aminotransferase (EC 2.6.1.42, 2.6.1.6, 2.6.1.67), encoded by DR_1626. KEGG R01090.
- H2O + NAD + L-Leucine <=> NADH + NH3 + H+ + 4MOP in the cytosol. L-leucine:NAD+ oxidoreductase(deaminating) (EC 1.4.1.9), encoded by DR_0158. KEGG R01088.
- H2O + NAD + L-Valine <=> NADH + NH3 + H+ + 3-Methyl-2-oxobutanoate in the cytosol. L-Valine:NAD+ oxidoreductase(deaminating) (EC 1.4.1.-, 1.4.1.23, 1.4.1.9), encoded by DR_0158. KEGG R01434.
- H2O + Methacrylyl-CoA <=> (S)-3-Hydroxyisobutyryl-CoA in the cytosol. (S)-3-Hydroxyisobutyryl-CoA hydro-lyase (EC 4.2.1.17), encoded by DR_0114 and DR_1487 and DR_0184 and DR_2510. KEGG R04224.
- 2-methyl-3-hydroxy-butyryl-CoA <=> H2O + Tiglyl-CoA in the cytosol. (2S,3S)-3-Hydroxy-2-methylbutanoyl-CoA hydro-liase (EC 4.2.1.17), encoded by (DR_0114 and DR_1487 and DR_0184 and DR_2510) or DR_2477. KEGG R04204.
- L-methylmalonyl-CoA <=> Succinyl-CoA in the cytosol. (R)-Methylmalonyl-CoA CoA-carbonylmutase (EC 5.4.99.2), encoded by DR_1189 and DR_1084 and DR_2032. KEGG R00833.
- ATP + H2CO3 + Dimethylacryloyl-CoA <=> ADP + Phosphate + H+ + 3-Methylglutaconyl-CoA in the cytosol. 3-Methylcrotonoyl-CoA:carbon-dioxide ligase (ADP-forming) (EC 6.4.1.4), encoded by DR_A0310 and DR_1542. KEGG R04138.